Pathway: Metabolic pathways - Pituophis catenifer annectens (San Diego gophersnake) (part 8 of 12)
KEGG pathway pcae01100
Organism: Pituophis catenifer annectens (San Diego gophersnake) (Eukaryotes > Animals > Reptiles > Squamata)
The steps and any description are KEGG's general ones. This genome's genes are matched to them by orthology.

## Further reactions
* Deoxyguanosine <=> dGMP. dGMP + H2O <=> Deoxyguanosine + Orthophosphate (R01968, EC 3.1.3.5, 3.1.3.89). Catalysed by 5'-nucleotidase: NT5C1B, 139310833, NT5C, NT5C2, NT5C1A, NT5M; 5'-deoxynucleotidase: HDDC2 (139308842); 5'-nucleotidase: NT5E.
* Dihydrofolate <=> Folate. Dihydrofolate + NAD+ <=> Folate + NADH + H+ (R02235, EC 1.5.1.3). Catalysed by dihydrofolate reductase: DHFR.
* Folate <=> Tetrahydrofolate. Tetrahydrofolate + 2 NAD+ <=> Folate + 2 NADH + 2 H+ (R00937, EC 1.5.1.3). Catalysed by dihydrofolate reductase: DHFR.
* Tetrahydrofolate <=> 10-Formyltetrahydrofolate. 10-Formyltetrahydrofolate + NADP+ + H2O <=> Tetrahydrofolate + CO2 + NADPH + H+ (R00941, EC 1.5.1.6). Catalysed by formyltetrahydrofolate dehydrogenase: ALDH1L2 (139319782).
* 5,10-Methylenetetrahydrofolate <=> 5-Methyltetrahydrofolate. 5-Methyltetrahydrofolate + NADP+ <=> 5,10-Methylenetetrahydrofolate + NADPH + H+ (R01224, EC 1.5.1.53). Catalysed by methylenetetrahydrofolate reductase (NADPH): MTHFR (139325944).
* Tetrahydrofolate <=> Folinic acid. Folinic acid + L-Glutamate <=> Tetrahydrofolate + N-Formyl-L-glutamate (R03189, EC 2.1.2.5). Catalysed by glutamate formiminotransferase / formiminotetrahydrofolate cyclodeaminase: FTCD.
* Folinic acid <=> 5,10-Methenyltetrahydrofolate. ATP + Folinic acid + H+ <=> ADP + Orthophosphate + 5,10-Methenyltetrahydrofolate (R02301, EC 6.3.3.2). Catalysed by 5-formyltetrahydrofolate cyclo-ligase: MTHFS (139324031).
* 5,10-Methenyltetrahydrofolate <=> 5-Formiminotetrahydrofolate. 5-Formiminotetrahydrofolate + H+ <=> 5,10-Methenyltetrahydrofolate + Ammonia (R02302, EC 4.3.1.4). Catalysed by glutamate formiminotransferase / formiminotetrahydrofolate cyclodeaminase: FTCD.
* Tetrahydrofolate <=> 10-Formyltetrahydrofolate. L-Methionyl-tRNA + 10-Formyltetrahydrofolate <=> Tetrahydrofolate + N-Formylmethionyl-tRNA (R03940, EC 2.1.2.9). Catalysed by methionyl-tRNA formyltransferase: MTFMT (139323966).
* Tetrahydrofolate <=> 5,10-Methenyltetrahydrofolate. 5'-Phosphoribosylglycinamide + 5,10-Methenyltetrahydrofolate + H2O <=> 5'-Phosphoribosyl-N-formylglycinamide + Tetrahydrofolate (R04326, EC 2.1.2.2). Catalysed by phosphoribosylamine--glycine ligase / phosphoribosylglycinamide formyltransferase / phosphoribosylformylglycinamidine cyclo-ligase: 139316786, GART.
* Folate <=> Tetrahydrofolate. Tetrahydrofolate + 2 NADP+ <=> Folate + 2 NADPH + 2 H+ (R00940, EC 1.5.1.3). Catalysed by dihydrofolate reductase: DHFR.
* Dihydrofolate <=> Folate. Dihydrofolate + NADP+ <=> Folate + NADPH + H+ (R02236, EC 1.5.1.3). Catalysed by dihydrofolate reductase: DHFR.
* L-Methionine <=> 4-Methylthio-2-oxobutanoic acid. L-Methionine + H2O + Oxygen <=> 4-Methylthio-2-oxobutanoic acid + Ammonia + Hydrogen peroxide (R00648, EC 1.4.3.2). Catalysed by L-amino-acid oxidase: 139310168, 139312161.
* Methanethiol <=> Hydrogen sulfide. Methanethiol + Oxygen + H2O <=> Hydrogen sulfide + Formaldehyde + Hydrogen peroxide (R01851, EC 1.8.3.4). Catalysed by methanethiol oxidase: 139321652, 139321682, 139321683.
* Thiosulfate <=> Sulfite. Thiosulfate + Cyanide ion <=> Sulfite + Thiocyanate (R01931, EC 2.8.1.1). Catalysed by thiosulfate/3-mercaptopyruvate sulfurtransferase: MPST, TST.
* ADP <=> AMP. ADP + H2O <=> AMP + Orthophosphate (R00122, EC 3.6.1.5). Catalysed by apyrase: ENTPD1.
* AMP <=> Adenosine. ATP + Adenosine <=> ADP + AMP (R00185, EC 2.7.1.20). Catalysed by adenosine kinase: ADK (139318131), 139326284.
* AMP <=> Adenine. AMP + Diphosphate <=> Adenine + 5-Phospho-alpha-D-ribose 1-diphosphate (R00190, EC 2.4.2.7). Catalysed by adenine phosphoribosyltransferase: APRT (139323652).
* P1,P4-Bis(5'-adenosyl)tetraphosphate <=> ATP. P1,P4-Bis(5'-adenosyl)tetraphosphate + H2O <=> ATP + AMP (R00184, EC 3.6.1.17). Catalysed by bis(5'-nucleosidyl)-tetraphosphatase: NUDT2 (139313386).
* ATP <=> 3',5'-Cyclic AMP. ATP <=> 3',5'-Cyclic AMP + Diphosphate (R00089, EC 4.6.1.1). Catalysed by adenylate cyclase 2: ADCY2; adenylate cyclase 3: ADCY3; adenylate cyclase 5: ADCY5; adenylate cyclase 6: ADCY6; adenylate cyclase 7: ADCY7; adenylate cyclase 8: ADCY8; adenylate cyclase 9: ADCY9.
* 3',5'-Cyclic AMP <=> AMP. 3',5'-Cyclic AMP + H2O <=> AMP (R00191, EC 3.1.4.17, 3.1.4.53). Catalysed by cAMP-specific phosphodiesterase 4: PDE4C (139308257), PDE4A (139310943), PDE4D (139313314), PDE4B (139313982); cGMP-inhibited 3',5'-cyclic phosphodiesterase B: PDE3B; dual 3',5'-cyclic-AMP and -GMP phosphodiesterase 11: PDE11A; calcium/calmodulin-dependent 3',5'-cyclic nucleotide phosphodiesterase: PDE1B, PDE1A; cGMP-dependent 3',5'-cyclic phosphodiesterase: PDE2A; high affinity cAMP-specific 3',5'-cyclic phosphodiesterase 7: PDE7A (139315784), PDE7B (139323125); high affinity cAMP-specific and IBMX-insensitive 3',5'-cyclic phosphodiesterase 8: PDE8B (139313292), PDE8A (139324211); cAMP and cAMP-inhibited cGMP 3',5'-cyclic phosphodiesterase 10: PDE10A; cGMP-inhibited 3',5'-cyclic phosphodiesterase A: PDE3A.
* dATP <=> dADP. dATP + Pyruvate <=> dADP + Phosphoenolpyruvate (R01138, EC 2.7.1.40). Catalysed by pyruvate kinase: PKM; pyruvate kinase isozymes R/L: PKLR.
* dADP <=> dAMP. ATP + dAMP <=> ADP + dADP (R01547, EC 2.7.4.3). Catalysed by adenylate kinase: AK7, 139310298, AK5, AK4, 139319676, AK2, AK1, AK8; adenylate kinase: AK6; adenylate/nucleoside-diphosphate kinase: AK9.
* dAMP <=> Deoxyadenosine. dAMP + H2O <=> Deoxyadenosine + Orthophosphate (R02088, EC 3.1.3.5, 3.1.3.89). Catalysed by 5'-nucleotidase: NT5C1B, 139310833, NT5C, NT5C2, NT5C1A, NT5M; 5'-deoxynucleotidase: HDDC2; 5'-nucleotidase: NT5E.
* Deoxyadenosine <=> Deoxyinosine. Deoxyadenosine + H2O <=> Deoxyinosine + Ammonia (R02556, EC 3.5.4.4). Catalysed by adenosine deaminase: ADA; adenosine deaminase CECR1: ADA2.
* dAMP <=> Deoxyadenosine. ATP + Deoxyadenosine <=> ADP + dAMP (R02089, EC 2.7.1.76). Catalysed by deoxycitidine/deoxyadenosine/deoxyguanosine kinase: DCK.
* Sulfite <=> Sulfate. Sulfite + Oxygen + H2O <=> Sulfate + Hydrogen peroxide (R00533, EC 1.8.3.1). Catalysed by sulfite oxidase: SUOX (139312726).
* Hydrogen sulfide <=> S-Sulfanylglutathione. Hydrogen sulfide + Glutathione + Quinone <=> S-Sulfanylglutathione + Hydroquinone (R11929, EC 1.8.5.8). Catalysed by eukaryotic sulfide quinone oxidoreductase: SQOR (139324177).
* S-Sulfanylglutathione <=> Sulfite. S-Sulfanylglutathione + Oxygen + H2O <=> Glutathione + Sulfite (R08678, EC 1.13.11.18). Catalysed by sulfur dioxygenase: ETHE1 (139321135).
* Cob(I)yrinate a,c diamide <=> Adenosyl cobyrinate a,c diamide. Cob(I)yrinate a,c diamide + ATP <=> Adenosyl cobyrinate a,c diamide + Triphosphate (R05220, EC 2.5.1.17). Catalysed by cob(I)alamin adenosyltransferase: MMAB.
* 1-(5'-Phosphoribosyl)-5-amino-4-imidazolecarboxamide <=> 5-Amino-4-imidazolecarboxyamide. 1-(5'-Phosphoribosyl)-5-amino-4-imidazolecarboxamide + Diphosphate <=> 5-Amino-4-imidazolecarboxyamide + 5-Phospho-alpha-D-ribose 1-diphosphate (R04378, EC 2.4.2.7). Catalysed by adenine phosphoribosyltransferase: APRT.
* IMP <=> Hypoxanthine. IMP + Diphosphate <=> Hypoxanthine + 5-Phospho-alpha-D-ribose 1-diphosphate (R01132, EC 2.4.2.8). Catalysed by hypoxanthine phosphoribosyltransferase: HPRT1.
* IMP <=> GMP. IMP + Ammonia + NADP+ <=> GMP + NADPH + H+ (R01134, EC 1.7.1.7). Catalysed by GMP reductase: GMPR (139314795), GMPR2 (139324260).
* Dimethylallyl diphosphate <=> tRNA containing 6-isopentenyladenosine. Dimethylallyl diphosphate + tRNA adenine <=> Diphosphate + tRNA containing 6-isopentenyladenosine (R01122, EC 2.5.1.75). Catalysed by tRNA dimethylallyltransferase: TRIT1 (139321016), 139327032.
* 3-Methyl-2-oxobutanoic acid <=> [Dihydrolipoyllysine-residue (2-methylpropanoyl)transferase] S-(2-methylpropanoyl)dihydrolipoyllysine. 3-Methyl-2-oxobutanoic acid + Enzyme N6-(lipoyl)lysine <=> [Dihydrolipoyllysine-residue (2-methylpropanoyl)transferase] S-(2-methylpropanoyl)dihydrolipoyllysine + CO2 (R01701, EC 1.2.4.4). Catalysed by 2-oxoisovalerate dehydrogenase E1 component subunit alpha: BCKDHA; 2-oxoisovalerate dehydrogenase E1 component subunit beta: BCKDHB.
* 2-Oxobutanoate <=> 2-(alpha-Hydroxypropyl)thiamine diphosphate. 2-Oxobutanoate + Thiamin diphosphate <=> 2-(alpha-Hydroxypropyl)thiamine diphosphate + CO2 (R10996, EC 1.2.4.4). Catalysed by 2-oxoisovalerate dehydrogenase E1 component subunit alpha: BCKDHA; 2-oxoisovalerate dehydrogenase E1 component subunit beta: BCKDHB.
* 2-(alpha-Hydroxypropyl)thiamine diphosphate <=> Enzyme N6-(S-propyldihydrolipoyl)lysine. 2-(alpha-Hydroxypropyl)thiamine diphosphate + Enzyme N6-(lipoyl)lysine <=> Enzyme N6-(S-propyldihydrolipoyl)lysine + Thiamin diphosphate (R10997, EC 1.2.4.4). Catalysed by 2-oxoisovalerate dehydrogenase E1 component subunit alpha: BCKDHA; 2-oxoisovalerate dehydrogenase E1 component subunit beta: BCKDHB.
* (S)-3-Methyl-2-oxopentanoic acid <=> [Dihydrolipoyllysine-residue (2-methylpropanoyl)transferase] S-(2-methylbutanoyl)dihydrolipoyllysine. (S)-3-Methyl-2-oxopentanoic acid + Enzyme N6-(lipoyl)lysine <=> [Dihydrolipoyllysine-residue (2-methylpropanoyl)transferase] S-(2-methylbutanoyl)dihydrolipoyllysine + CO2 (R04225, EC 1.2.4.4). Catalysed by 2-oxoisovalerate dehydrogenase E1 component subunit alpha: BCKDHA; 2-oxoisovalerate dehydrogenase E1 component subunit beta: BCKDHB.
* (S)-2-Methylbutanoyl-CoA <=> [Dihydrolipoyllysine-residue (2-methylpropanoyl)transferase] S-(2-methylbutanoyl)dihydrolipoyllysine. (S)-2-Methylbutanoyl-CoA + Enzyme N6-(dihydrolipoyl)lysine <=> CoA + [Dihydrolipoyllysine-residue (2-methylpropanoyl)transferase] S-(2-methylbutanoyl)dihydrolipoyllysine (R03174, EC 2.3.1.168). Catalysed by 2-oxoisovalerate dehydrogenase E2 component (dihydrolipoyl transacylase): DBT.
* D-Fructose <=> D-Fructose 6-phosphate. ATP + D-Fructose <=> ADP + D-Fructose 6-phosphate (R00760, EC 2.7.1.1). Catalysed by hexokinase: HK3, HK1, 139318044.
* D-Fructose <=> D-Fructose 1-phosphate. ATP + D-Fructose <=> ADP + D-Fructose 1-phosphate (R00866, EC 2.7.1.3). Catalysed by ketohexokinase: KHK (139319115).
* D-Fructose 1-phosphate <=> Glycerone phosphate. D-Fructose 1-phosphate <=> Glycerone phosphate + D-Glyceraldehyde (R02568, EC 4.1.2.13). Catalysed by fructose-bisphosphate aldolase, class I: ALDOB, ALDOA.
* alpha-D-Glucose <=> beta-D-Glucose (R01602, EC 5.1.3.3). Catalysed by aldose 1-epimerase: GALM.
* beta-D-Glucose <=> beta-D-Glucose 6-phosphate. ATP + beta-D-Glucose <=> ADP + beta-D-Glucose 6-phosphate (R01600, EC 2.7.1.1, 2.7.1.2). Catalysed by hexokinase: HK3, HK1, 139318044; glucokinase: GCK.
* beta-D-Glucose <=> beta-D-Glucose 6-phosphate. beta-D-Glucose + ADP <=> beta-D-Glucose 6-phosphate + AMP (R09086, EC 2.7.1.147). Catalysed by ADP-dependent glucokinase: ADPGK.
* alpha-D-Glucose <=> Dextrin. Dextrin + H2O <=> D-Glucose + Dextrin (R01791, EC 3.2.1.3). Catalysed by maltase-glucoamylase: SI (139318840).
* (Man)1 (Ser/Thr)1 <=> (GlcNAc)1 (Man)1 (Ser/Thr)1. UDP-N-acetyl-D-glucosamine + G13027 <=> UDP + G13026 (R07619, EC 2.4.1.-). Catalysed by beta-1,2-N-acetylglucosaminyltransferase: POMGNT1 (139315250).
* (GlcNAc)1 (Man)1 (Ser/Thr)1 <=> (GlcNAc)2 (Man)1 (Ser/Thr)1. UDP-N-acetyl-D-glucosamine + G13026 <=> UDP + G13028 (R07621, EC 2.4.1.-). Catalysed by mannosyl alpha-1,6-glycoprotein beta-1,6-N-acetyl-glucosaminyltransferase, isozyme B: MGAT5B.
* CTP <=> CMP. CTP + H2O <=> CMP + Diphosphate (R00515, EC 3.6.1.-). Catalysed by putative bifunctional nucleoside triphosphate pyrophosphatase / methyltransferase: ASMTL (139316598).
* CMP <=> Cytidine. CMP + H2O <=> Cytidine + Orthophosphate (R00511, EC 3.1.3.5). Catalysed by 5'-nucleotidase: NT5C1B, 139310833, NT5C, NT5C2, NT5C1A, NT5M; 5'-nucleotidase: NT5E.
* Cytidine <=> Uridine. Cytidine + H2O <=> Uridine + Ammonia (R01878, EC 3.5.4.5). Catalysed by cytidine deaminase: CDA (139325963).
* Uracil <=> Pseudouridine 5'-phosphate. Uracil + D-Ribose 5-phosphate <=> Pseudouridine 5'-phosphate + H2O (R01055, EC 4.2.1.70). Catalysed by pseudouridylate synthase / pseudouridine kinase: 139319518.
* CMP <=> Cytidine. ATP + Cytidine <=> ADP + CMP (R00513, EC 2.7.1.48). Catalysed by uridine kinase: 139308564, UCKL1 (139315479).
* CMP <=> Cytidine. UTP + Cytidine <=> UDP + CMP (R00516). Catalysed by uridine kinase: 139308564, UCKL1.
* CMP <=> Cytidine. GTP + Cytidine <=> GDP + CMP (R00517, EC 2.7.1.48). Catalysed by uridine kinase: 139308564, UCKL1.
* CMP <=> Cytidine. dATP + Cytidine <=> dADP + CMP (R01548). Catalysed by uridine kinase: 139308564, UCKL1.
* CMP <=> Cytidine. dGTP + Cytidine <=> dGDP + CMP (R02091). Catalysed by uridine kinase: 139308564, UCKL1.
* CMP <=> Cytidine. dCTP + Cytidine <=> dCDP + CMP (R02371). Catalysed by uridine kinase: 139308564, UCKL1.
* CMP <=> Cytidine. dUTP + Cytidine <=> dUDP + CMP (R02372). Catalysed by uridine kinase: 139308564, UCKL1.
* CTP <=> CDP. CTP + H2O <=> CDP + Orthophosphate (R00569, EC 3.6.1.5). Catalysed by apyrase: ENTPD1.
* CDP <=> CMP. ATP + CMP <=> ADP + CDP (R00512, EC 2.7.4.14). Catalysed by UMP-CMP kinase: CMPK1.
* CDP <=> CMP. CDP + H2O <=> CMP + Orthophosphate (R00514, EC 3.6.1.5). Catalysed by apyrase: ENTPD1.
* UTP <=> UDP. UTP + H2O <=> UDP + Orthophosphate (R00159, EC 3.6.1.5). Catalysed by apyrase: ENTPD1.
* dUDP <=> dUMP. ATP + dUMP <=> ADP + dUDP (R02098, EC 2.7.4.9). Catalysed by dTMP kinase: DTYMK.
* dUMP <=> dCMP. dCMP + H2O <=> dUMP + Ammonia (R01663, EC 3.5.4.12). Catalysed by dCMP deaminase: DCTD (139320042).
* D-Proline <=> 1-Pyrroline-2-carboxylate. D-Proline + Oxygen <=> 1-Pyrroline-2-carboxylate + Hydrogen peroxide (R02894, EC 1.4.3.3). Catalysed by D-amino-acid oxidase: DAO.
* L-Serine <=> Dehydroalanine. L-Serine <=> Dehydroalanine + H2O (R00590, EC 4.3.1.17). Catalysed by L-serine/L-threonine ammonia-lyase: SDSL, SDS, 139326841.
* L-Serine <=> 5,10-Methylenetetrahydromethanopterin. L-Serine + 5,6,7,8-Tetrahydromethanopterin <=> 5,10-Methylenetetrahydromethanopterin + Glycine + H2O (R09099, EC 2.1.2.1). Catalysed by glycine hydroxymethyltransferase: SHMT2, SHMT1.
* Chitin <=> N-Acetyl-D-glucosamine. Chitin + H2O <=> N-Acetyl-D-glucosamine + Chitin (R01206, EC 3.2.1.14). Catalysed by chitinase: 139314193.
* N-Acetyl-D-glucosamine <=> N-Acetyl-D-mannosamine (R01207, EC 5.1.3.8). Catalysed by N-acylglucosamine 2-epimerase: RENBP (139310914).
* Chitin <=> Chitobiose. Chitin + H2O <=> Chitobiose + Chitin (R02334, EC 3.2.1.14). Catalysed by chitinase: 139314193.
* Chitobiose <=> N-Acetyl-D-glucosamine. Chitobiose + H2O <=> 2 N-Acetyl-D-glucosamine (R00022, EC 3.2.1.52). Catalysed by hexosaminidase: HEXB, HEXA.
* Uroporphyrinogen I <=> Coproporphyrinogen I. Uroporphyrinogen I <=> Coproporphyrinogen I + 4 CO2 (R04972, EC 4.1.1.37). Catalysed by uroporphyrinogen decarboxylase: UROD.
* Heme <=> Biliverdin. Heme + 3 [Reduced NADPH---hemoprotein reductase] + 3 Oxygen <=> Biliverdin + CO + Fe2+ + 3 [Oxidized NADPH---hemoprotein reductase] + 3 H2O (R00311, EC 1.14.14.18). Catalysed by heme oxygenase 1: HMOX1 (139319594).
* Heme <=> Cytochrome c. Cytochrome c <=> Apocytochrome c + Heme (R02480, EC 4.4.1.17). Catalysed by cytochrome c heme-lyase: HCCS (139315150).
* Heme <=> Heme O. Heme + H2O + trans,trans-Farnesyl diphosphate <=> Heme O + Diphosphate (R07411, EC 2.5.1.141). Catalysed by heme o synthase: COX10 (139310379).
* Heme O <=> Heme A. Heme O + H2O + 2 Acceptor <=> Heme A + 2 Reduced acceptor (R07412, EC 1.17.99.9). Catalysed by heme a synthase: COX15 (139318168).
* L-Proline <=> Hydroxyproline. L-Proline + 2-Oxoglutarate + Oxygen <=> Hydroxyproline + Succinate + CO2 (R01252, EC 1.14.11.2). Catalysed by prolyl 4-hydroxylase: P4HA2 (139309722), P4HA3 (139316840), P4HA1 (139318218).
* Hydroxyproline <=> L-1-Pyrroline-3-hydroxy-5-carboxylate. Hydroxyproline + NAD+ <=> L-1-Pyrroline-3-hydroxy-5-carboxylate + NADH + H+ (R03291, EC 1.5.1.2). Catalysed by pyrroline-5-carboxylate reductase: PYCR1, PYCR3.
* Hydroxyproline <=> L-1-Pyrroline-3-hydroxy-5-carboxylate. Hydroxyproline + NADP+ <=> L-1-Pyrroline-3-hydroxy-5-carboxylate + NADPH + H+ (R03293, EC 1.5.1.2). Catalysed by pyrroline-5-carboxylate reductase: PYCR1, PYCR3.
* alpha-D-Ribose 1-phosphate <=> D-Ribose 5-phosphate (R01057, EC 5.4.2.2, 5.4.2.7). Catalysed by phosphoglucomutase: PGM1; phosphoglucomutase / phosphopentomutase: PGM2.
* UMP <=> UTP. UTP + H2O <=> UMP + Diphosphate (R00662, EC 3.6.1.-). Catalysed by putative bifunctional nucleoside triphosphate pyrophosphatase / methyltransferase: ASMTL.
* UMP <=> Uridine. UMP + H2O <=> Uridine + Orthophosphate (R00963, EC 3.1.3.5). Catalysed by 5'-nucleotidase: NT5C1B, 139310833, NT5C, NT5C2, NT5C1A, NT5M; 5'-nucleotidase: NT5E.
* UMP <=> Uridine. UTP + Uridine <=> UDP + UMP (R00967). Catalysed by uridine kinase: 139308564, UCKL1.
* UMP <=> Uridine. GTP + Uridine <=> GDP + UMP (R00968, EC 2.7.1.48). Catalysed by uridine kinase: 139308564, UCKL1.
* UMP <=> Uridine. ITP + Uridine <=> IDP + UMP (R00970). Catalysed by uridine kinase: 139308564, UCKL1.
* UMP <=> Uridine. dGTP + Uridine <=> dGDP + UMP (R01880). Catalysed by uridine kinase: 139308564, UCKL1.
* UMP <=> Uridine. dTTP + Uridine <=> dTDP + UMP (R02097). Catalysed by uridine kinase: 139308564, UCKL1.
* UMP <=> Uridine. dCTP + Uridine <=> dCDP + UMP (R02327). Catalysed by uridine kinase: 139308564, UCKL1.
* UMP <=> Uridine. dUTP + Uridine <=> dUDP + UMP (R02332). Catalysed by uridine kinase: 139308564, UCKL1.
* Riboflavin <=> FMN. FMN + H2O <=> Riboflavin + Orthophosphate (R00548, EC 3.1.3.2). Catalysed by tartrate-resistant acid phosphatase type 5: ACP5 (139310960); lysosomal acid phosphatase: ACP2 (139312108).
* Thiamin diphosphate <=> Thiamin monophosphate. Thiamin diphosphate + H2O <=> Thiamin monophosphate + Orthophosphate (R00615, EC 3.6.1.15). Catalysed by nucleoside-triphosphatase: NTPCR.
* Thiamin diphosphate <=> Thiamin triphosphate. Thiamin triphosphate + H2O <=> Thiamin diphosphate + Orthophosphate (R00618, EC 3.6.1.28). Catalysed by thiamine-triphosphatase: THTPA (139324677).
* Thiamin diphosphate <=> Thiamin triphosphate. Thiamin diphosphate + ADP <=> Thiamin triphosphate + AMP (R11319, EC 2.7.4.3). Catalysed by adenylate kinase: AK7, 139310298, AK5, AK4, 139319676, AK2, AK1, AK8.
* 1-Phosphatidyl-D-myo-inositol <=> Inositol 1-phosphate. 1-Phosphatidyl-D-myo-inositol + H2O <=> Inositol 1-phosphate + 1,2-Diacyl-sn-glycerol (R03332, EC 3.1.4.11, 4.6.1.13). Catalysed by phosphatidylinositol phospholipase C, gamma-1: 139314565, PLCG1; 1-phosphatidylinositol phosphodiesterase: 139310810; phosphatidylinositol phospholipase C, delta: PLCD4; phosphatidylinositol phospholipase C, beta: PLCB2, PLCB3, PLCB1, PLCB4; phosphatidylinositol phospholipase C, gamma-2: PLCG2; phosphatidylinositol phospholipase C, epsilon: PLCE1; phosphatidylinositol phospholipase C, eta: PLCH1, PLCH2.
* Inositol 1-phosphate <=> myo-Inositol. Inositol 1-phosphate + H2O <=> myo-Inositol + Orthophosphate (R01185, EC 3.1.3.25). Catalysed by myo-inositol-1(or 4)-monophosphatase: IMPA1, IMPA2.
* myo-Inositol + CDP-diacylglycerol <=> 1-Phosphatidyl-D-myo-inositol. CDP-diacylglycerol + myo-Inositol <=> CMP + 1-Phosphatidyl-D-myo-inositol (R01802, EC 2.7.8.11). Catalysed by CDP-diacylglycerol--inositol 3-phosphatidyltransferase: CDIPT (139317414).
* 1-Phosphatidyl-D-myo-inositol <=> 1-Phosphatidyl-1D-myo-inositol 3-phosphate. ATP + 1-Phosphatidyl-D-myo-inositol <=> ADP + 1-Phosphatidyl-1D-myo-inositol 3-phosphate (R03362, EC 2.7.1.137, 2.7.1.154). Catalysed by phosphatidylinositol 3-kinase: PIK3C3 (139311550); phosphatidylinositol-4-phosphate 3-kinase: PIK3C2A (139309497), PIK3C2B (139314206).
* 1-Phosphatidyl-D-myo-inositol <=> 1-Phosphatidyl-1D-myo-inositol 3-phosphate. 1-Phosphatidyl-1D-myo-inositol 3-phosphate + H2O <=> 1-Phosphatidyl-D-myo-inositol + Orthophosphate (R03363, EC 3.1.3.64, 3.1.3.67). Catalysed by myotubularin: MTM1 (139322759); phosphatidylinositol-3,4,5-trisphosphate 3-phosphatase and dual-specificity protein phosphatase PTEN: PTEN (139318053).
* 1-Phosphatidyl-D-myo-inositol <=> 1-Phosphatidyl-1D-myo-inositol 4-phosphate. 1-Phosphatidyl-1D-myo-inositol 4-phosphate + H2O <=> 1-Phosphatidyl-D-myo-inositol + Orthophosphate (R11680, EC 3.1.3.-). Catalysed by phosphatidylinositol 4-phosphatase: INPP5F (139318858).
* 1-Phosphatidyl-1D-myo-inositol 4-phosphate <=> 1-Phosphatidyl-D-myo-inositol 4,5-bisphosphate. 1-Phosphatidyl-D-myo-inositol 4,5-bisphosphate + H2O <=> 1-Phosphatidyl-1D-myo-inositol 4-phosphate + Orthophosphate (R04404, EC 3.1.3.36). Catalysed by inositol polyphosphate 5-phosphatase INPP5B/F: INPP5B (139320816), OCRL (139322912); inositol polyphosphate 5-phosphatase INPP5E: INPP5E (139325761); synaptojanin: SYNJ1 (139316110), SYNJ2 (139322531).
* 1-Phosphatidyl-1D-myo-inositol 4-phosphate <=> 1-Phosphatidyl-1D-myo-inositol 3,4-bisphosphate. ATP + 1-Phosphatidyl-1D-myo-inositol 4-phosphate <=> ADP + 1-Phosphatidyl-1D-myo-inositol 3,4-bisphosphate (R05795, EC 2.7.1.154). Catalysed by phosphatidylinositol-4-phosphate 3-kinase: PIK3C2A, PIK3C2B.
* 1-Phosphatidyl-1D-myo-inositol 3,4-bisphosphate <=> 1-Phosphatidyl-1D-myo-inositol 3-phosphate. 1-Phosphatidyl-1D-myo-inositol 3,4-bisphosphate + H2O <=> 1-Phosphatidyl-1D-myo-inositol 3-phosphate + Orthophosphate (R07299, EC 3.1.3.66). Catalysed by inositol polyphosphate-4-phosphatase: INPP4A, INPP4B.
* (GlcN)1 (Ino(acyl)-P)1 (Man)4 (EtN)1 (P)1 <=> (GlcN)1 (Ino(acyl)-P)1 (Man)4 (EtN)2 (P)2. Phosphatidylethanolamine + G00140 <=> 1,2-Diacyl-sn-glycerol + G00141 (R05923, EC 2.7.-.-). Catalysed by GPI ethanolamine phosphate transferase 2/3 subunit F: PIGF.
* (GlcN)1 (Ino(acyl)-P)1 (Man)4 (EtN)2 (P)2 <=> (GlcN)1 (Ino(acyl)-P)1 (Man)4 (EtN)3 (P)3. Phosphatidylethanolamine + G00141 <=> 1,2-Diacyl-sn-glycerol + G00151 (R05924, EC 2.7.-.-). Catalysed by GPI ethanolamine phosphate transferase 2/3 subunit F: PIGF; ethanolamine phosphate transferase 2 subunit G: PIGG.
* Menaquinone <=> Menaquinol. Menaquinone + H+ + NADH <=> Menaquinol + NAD+ (R02964, EC 1.6.5.2). Catalysed by NAD(P)H dehydrogenase (quinone): NQO1 (139323688).
* 2-Polyprenyl-6-methoxy-1,4-benzoquinone <=> 2-Polyprenyl-3-methyl-6-methoxy-1,4-benzoquinone. 2-Polyprenyl-6-methoxy-1,4-benzoquinone + S-Adenosyl-L-methionine <=> 2-Polyprenyl-3-methyl-6-methoxy-1,4-benzoquinone + S-Adenosyl-L-homocysteine (R08774). Catalysed by 2-methoxy-6-polyprenyl-1,4-benzoquinol methylase: COQ5.
* Sucrose <=> D-Glucose + D-Fructose. Sucrose + H2O <=> D-Fructose + D-Glucose (R00801, EC 3.2.1.20). Catalysed by maltase-glucoamylase: SI; lysosomal alpha-glucosidase: GAA (139312687), 139325148; neutral alpha-glucosidase C: GANC (139307933).
* D-Glucose 1-phosphate <=> alpha-D-Glucose 1,6-bisphosphate. 3-Phospho-D-glyceroyl phosphate + D-Glucose 1-phosphate <=> 3-Phospho-D-glycerate + alpha-D-Glucose 1,6-bisphosphate (R01660, EC 2.7.1.106). Catalysed by glucose-1,6-bisphosphate synthase: PGM2L1 (139317162).
* alpha,alpha-Trehalose <=> D-Glucose. alpha,alpha-Trehalose + H2O <=> 2 D-Glucose (R00010, EC 3.2.1.28). Catalysed by alpha,alpha-trehalase: TREH (139323112).
* Cellobiose <=> D-Glucose. Cellobiose + H2O <=> 2 D-Glucose (R00306, EC 3.2.1.21). Catalysed by beta-glucosidase: 139320920; beta-glucosidase: 139320550.
* Cellodextrin <=> Cellobiose. Cellodextrin + (n-2) H2O <=> (n-2) D-Glucose + Cellobiose (R02887, EC 3.2.1.21). Catalysed by beta-glucosidase: 139320920; beta-glucosidase: 139320550.
* beta-D-Glucoside <=> D-Glucose. beta-D-Glucoside + H2O <=> D-Glucose + ROH (R03527, EC 3.2.1.21). Catalysed by beta-glucosidase: 139320920; beta-glucosidase: 139320550.
* UDP-glucuronate <=> D-Glucuronate. UDP-glucuronate + H2O <=> UDP + D-Glucuronate (R08615, EC 2.4.1.17). Catalysed by glucuronosyltransferase: 139309074.
* D-Glucuronolactone <=> D-Glucarate. D-Glucuronolactone + NAD+ + 2 H2O <=> D-Glucarate + NADH + H+ (R02957, EC 1.2.1.3). Catalysed by aldehyde dehydrogenase (NAD+): 139308456, ALDH2; aldehyde dehydrogenase family 9 member A1: 139314897; aldehyde dehydrogenase family 7 member A1: ALDH7A1.
* L-Arabitol <=> L-Arabinose. L-Arabitol + NAD+ <=> L-Arabinose + NADH + H+ (R01758, EC 1.1.1.21). Catalysed by aldehyde reductase: 139319983.
* L-Arabitol <=> L-Arabinose. L-Arabitol + NADP+ <=> L-Arabinose + NADPH + H+ (R01759, EC 1.1.1.21). Catalysed by aldehyde reductase: 139319983.
* (GlcNAc)3 (Man)3 (Asn)1 <=> (GlcNAc)3 (LFuc)1 (Man)3 (Asn)1. GDP-L-fucose + G00014 <=> GDP + G10770 (R09319, EC 2.4.1.68). Catalysed by glycoprotein 6-alpha-L-fucosyltransferase: FUT8.
* (Gal)1 (GlcNAc)3 (LFuc)1 (Man)3 (Asn)1 <=> (Gal)1 (GlcNAc)2 (LFuc)1 (Man)3 (Asn)1. G13057 + H2O <=> N-Acetyl-D-glucosamine + G13058 (R09323, EC 3.2.1.52). Catalysed by hexosaminidase: HEXD (139312592), 139325249.
* Indole-3-acetaldehyde <=> Indole-3-acetate. Indole-3-acetaldehyde + NAD+ + H2O <=> Indole-3-acetate + NADH + H+ (R02678, EC 1.2.1.3). Catalysed by aldehyde dehydrogenase (NAD+): 139308456, ALDH2; aldehyde dehydrogenase family 9 member A1: 139314897; aldehyde dehydrogenase family 7 member A1: ALDH7A1.
* L-Tryptophan <=> Indolepyruvate. L-Tryptophan + H2O + Oxygen <=> Indolepyruvate + Ammonia + Hydrogen peroxide (R00677, EC 1.4.3.2). Catalysed by L-amino-acid oxidase: 139310168, 139312161.
* 3,4-Dihydroxyphenylacetaldehyde <=> 3,4-Dihydroxyphenylacetate. 3,4-Dihydroxyphenylacetaldehyde + NAD+ + H2O <=> 3,4-Dihydroxyphenylacetate + NADH + H+ (R03300, EC 1.2.1.5). Catalysed by aldehyde dehydrogenase (NAD(P)+): 139327367.
* 3,4-Dihydroxyphenylacetaldehyde <=> 3,4-Dihydroxyphenylacetate. 3,4-Dihydroxyphenylacetaldehyde + NADP+ + H2O <=> 3,4-Dihydroxyphenylacetate + NADPH + H+ (R03302, EC 1.2.1.5). Catalysed by aldehyde dehydrogenase (NAD(P)+): 139327367.
* L-Formylkynurenine <=> Formylanthranilate. L-Formylkynurenine + H2O <=> Formylanthranilate + L-Alanine (R03936, EC 3.7.1.3). Catalysed by kynureninase: KYNU.
* Formylanthranilate <=> Anthranilate. Formylanthranilate + H2O <=> Formate + Anthranilate (R00988, EC 3.5.1.9). Catalysed by arylformamidase: AFMID.
* Anthranilate <=> L-Kynurenine. L-Kynurenine + H2O <=> Anthranilate + L-Alanine (R00987, EC 3.7.1.3). Catalysed by kynureninase: KYNU.
* L-Kynurenine <=> 4-(2-Aminophenyl)-2,4-dioxobutanoate. L-Kynurenine + 2-Oxoglutarate <=> 4-(2-Aminophenyl)-2,4-dioxobutanoate + L-Glutamate (R01956, EC 2.6.1.7). Catalysed by kynurenine---oxoglutarate transaminase / cysteine-S-conjugate beta-lyase / glutamine---phenylpyruvate transaminase: KYAT3, KYAT1; kynurenine/2-aminoadipate aminotransferase: AADAT.
* 3-Hydroxyanthranilate <=> Cinnavalininate. 2 3-Hydroxyanthranilate + 4 Oxygen <=> Cinnavalininate + 2 Superoxide + 2 Hydrogen peroxide + 2 H+ (R02670, EC 1.11.1.6). Catalysed by catalase: 139307849, CAT.
* Nicotinate D-ribonucleotide <=> Nicotinate. Nicotinate D-ribonucleotide + Diphosphate + ADP + Orthophosphate <=> Nicotinate + 5-Phospho-alpha-D-ribose 1-diphosphate + ATP + H2O + H+ (R01724, EC 6.3.4.21). Catalysed by nicotinate phosphoribosyltransferase: NAPRT (139314575).
* Nicotinamide <=> 1-Methylnicotinamide. S-Adenosyl-L-methionine + Nicotinamide + H+ <=> S-Adenosyl-L-homocysteine + 1-Methylnicotinamide (R01269, EC 2.1.1.1). Catalysed by nicotinamide N-methyltransferase: 139323018, 139323021, 139323023, 139323126, 139323128, 139323137, 139323218.
* 1-Methylnicotinamide <=> N1-Methyl-4-pyridone-5-carboxamide. 1-Methylnicotinamide + Oxygen + H2O <=> N1-Methyl-4-pyridone-5-carboxamide + Hydrogen peroxide + H+ (R04085, EC 1.2.3.1). Catalysed by aldehyde oxidase: AOX1.
* 1-Methylnicotinamide <=> N1-Methyl-2-pyridone-5-carboxamide. 1-Methylnicotinamide + Oxygen + H2O <=> N1-Methyl-2-pyridone-5-carboxamide + Hydrogen peroxide + H+ (R08408, EC 1.2.3.1). Catalysed by aldehyde oxidase: AOX1.
* Nicotinate D-ribonucleotide <=> Deamino-NAD+. Deamino-NAD+ + H2O <=> AMP + Nicotinate D-ribonucleotide (R03004, EC 3.6.1.22). Catalysed by NAD+ diphosphatase: NUDT12 (139311330), NUDT13 (139318481).
* Nicotinate D-ribonucleotide <=> Nicotinate D-ribonucleoside. Nicotinate D-ribonucleotide + H2O <=> Nicotinate D-ribonucleoside + Orthophosphate (R03346, EC 3.1.3.5). Catalysed by 5'-nucleotidase: NT5C1B, 139310833, NT5C, NT5C2, NT5C1A, NT5M; 5'-nucleotidase: NT5E.
* Nicotinate D-ribonucleotide <=> Nicotinate D-ribonucleoside. Nicotinate D-ribonucleotide + ADP <=> Nicotinate D-ribonucleoside + ATP (R03347, EC 2.7.1.173). Catalysed by nicotinamide/nicotinate riboside kinase: NMRK1 (139311224), NMRK2 (139317647), 139324178.
* NAD+ <=> Nicotinamide. NAD+ + H2O <=> Nicotinamide + ADP-ribose (R00102, EC 3.2.2.6). Catalysed by ADP-ribosyl cyclase 1: 139320468.
* NAD+ <=> NADP+. ATP + NAD+ <=> ADP + NADP+ (R00104, EC 2.7.1.23). Catalysed by NAD+ kinase: NADK2 (139313338), NADK (139325940).
* NAD+ <=> Nicotinamide. NAD+ + Histone N6-acetyl-L-lysine + H2O <=> Nicotinamide + Histone-L-lysine + O-Acetyl-ADP-ribose + H+ (R10633, EC 2.3.1.286). Catalysed by NAD-dependent protein deacetylase sirtuin 1: SIRT1 (139318222); NAD-dependent protein deacetylase sirtuin 2: SIRT2 (139321012); NAD-dependent protein deacetylase sirtuin 3: SIRT3 (139327503); NAD-dependent protein deacetylase/lipoamidase sirtuin 4: SIRT4 (139321780); NAD-dependent protein deacetylase sirtuin 5: SIRT5 (139315964); NAD-dependent protein deacetylase sirtuin 7: SIRT7 (139312664).
* NAD+ <=> Nicotinamide. NAD+ + Protein N6-acetyl-L-lysine + H2O <=> Nicotinamide + Protein lysine + O-Acetyl-ADP-ribose + H+ (R10634, EC 2.3.1.286). Catalysed by NAD-dependent protein deacetylase sirtuin 1: SIRT1; NAD-dependent protein deacetylase sirtuin 2: SIRT2; NAD-dependent protein deacetylase sirtuin 3: SIRT3; NAD-dependent protein deacetylase/lipoamidase sirtuin 4: SIRT4; NAD-dependent protein deacetylase sirtuin 5: SIRT5; NAD-dependent protein deacetylase sirtuin 7: SIRT7.
